Lipopolysaccharide biosynthesis - Aeromonas sp. CA23
KEGG pathway aero00540
Organism: Aeromonas sp. CA23 (Prokaryotes > Bacteria > other Gammaproteobacteria > Aeromonas)
Projected from a reference pathway through KEGG orthologs, so not all of it need apply to this organism.
Only part of this genome's gene assignments is listed here.
Class: Metabolism > Glycan biosynthesis and metabolism

KDO2-lipid A biosynthesis, Raetz pathway, LpxL-LpxM type (module M00060, complete in this genome):
(1) UDP-N-acetyl-alpha-D-glucosamine => UDP-3-O-(3-hydroxytetradecanoyl)-N-acetylglucosamine. (3R)-3-Hydroxytetradecanoyl-[acyl-carrier protein] + UDP-N-acetyl-alpha-D-glucosamine <=> Acyl-carrier protein + UDP-3-O-(3-hydroxytetradecanoyl)-N-acetylglucosamine (R04567, EC 2.3.1.129). Catalysed by UDP-N-acetylglucosamine acyltransferase: CK910_22385.
(2) UDP-3-O-(3-hydroxytetradecanoyl)-N-acetylglucosamine => UDP-3-O-(3-hydroxytetradecanoyl)-D-glucosamine. UDP-3-O-(3-hydroxytetradecanoyl)-N-acetylglucosamine + H2O <=> UDP-3-O-(3-hydroxytetradecanoyl)-D-glucosamine + Acetate (R04587, EC 3.5.1.108). Catalysed by UDP-3-O-[3-hydroxymyristoyl] N-acetylglucosamine deacetylase: lpxC (CK910_07315).
(3) UDP-3-O-(3-hydroxytetradecanoyl)-D-glucosamine => UDP-2,3-bis(3-hydroxytetradecanoyl)glucosamine. UDP-3-O-(3-hydroxytetradecanoyl)-D-glucosamine + (3R)-3-Hydroxytetradecanoyl-[acyl-carrier protein] <=> UDP-2,3-bis(3-hydroxytetradecanoyl)glucosamine + Acyl-carrier protein (R04550, EC 2.3.1.191). Catalysed by UDP-3-O-[3-hydroxymyristoyl] glucosamine N-acyltransferase: lpxD (CK910_22395).
(4) UDP-2,3-bis(3-hydroxytetradecanoyl)glucosamine => Lipid X. UDP-2,3-bis(3-hydroxytetradecanoyl)glucosamine + H2O <=> UMP + Lipid X (R04549, EC 3.6.1.54). Catalysed by UDP-2,3-diacylglucosamine hydrolase: lpxH (CK910_13430).
(5) UDP-2,3-bis(3-hydroxytetradecanoyl)glucosamine + Lipid X => Lipid A disaccharide. Reaction R04606.
(6) Lipid A disaccharide => 2,3,2'3'-Tetrakis(3-hydroxytetradecanoyl)-D-glucosaminyl-1,6-beta-D-glucosamine 1,4'-bisphosphate. ATP + Lipid A disaccharide <=> ADP + 2,3,2'3'-Tetrakis(3-hydroxytetradecanoyl)-D-glucosaminyl-1,6-beta-D-glucosamine 1,4'-bisphosphate (R04657, EC 2.7.1.130). Catalysed by tetraacyldisaccharide 4'-kinase: CK910_13045.
(7) 2,3,2'3'-Tetrakis(3-hydroxytetradecanoyl)-D-glucosaminyl-1,6-beta-D-glucosamine 1,4'-bisphosphate => 3-Deoxy-D-manno-octulosonyl-lipid IV(A). Reaction R04658.
(8) 3-Deoxy-D-manno-octulosonyl-lipid IV(A) => KDO2-lipid IVA. Reaction R05074.
(9) KDO2-lipid IVA => Lauroyl-KDO2-lipid IV(A). Reaction R05146.
(10) Lauroyl-KDO2-lipid IV(A) => KDO2-lipid A. Reaction R05075.

Further reactions:
1-Dephospho-KDO2-lipid A => 1-PEtN-KDO2-lipid A. Phosphatidylethanolamine + 1-Dephospho-KDO2-lipid A <=> Diacylglycerol + 1-PEtN-KDO2-lipid A (R12202, EC 2.7.8.43). Catalysed by lipid A ethanolaminephosphotransferase: CK910_20355.
KDO2-lipid A => KDO2-lipid A 1-(2-aminoethyl diphosphate). Phosphatidylethanolamine + KDO2-lipid A <=> Diacylglycerol + KDO2-lipid A 1-(2-aminoethyl diphosphate) (R11555, EC 2.7.8.43). Catalysed by lipid A ethanolaminephosphotransferase: CK910_20355.
KDO2-lipid A 1-(2-aminoethyl diphosphate) => KDO2-lipid A 1,4'-bis(2-aminoethyl diphosphate). Phosphatidylethanolamine + KDO2-lipid A 1-(2-aminoethyl diphosphate) <=> Diacylglycerol + KDO2-lipid A 1,4'-bis(2-aminoethyl diphosphate) (R11557, EC 2.7.8.43). Catalysed by lipid A ethanolaminephosphotransferase: CK910_20355.

Other genes on the map:
waaF (CK910_04190): lipopolysaccharide heptosyltransferase II [K02843; EC 2.4.99.24]

Modules complete in this genome:
KDO2-lipid A biosynthesis, Raetz pathway, LpxL-LpxM type (M00060)
